A KEGG organism pathway
Organism: Rhodococcus sp. D-6 (Prokaryotes > Bacteria > Actinomycetota > Rhodococcus)
Genes are placed on KEGG's reference pathway by orthology. The organism may not use every step.

[Reaction sequence 1]
1) 5-(2-Hydroxyethyl)-4-methylthiazole => 4-Methyl-5-(2-phosphooxyethyl)thiazole. ATP + 5-(2-Hydroxyethyl)-4-methylthiazole <=> ADP + 4-Methyl-5-(2-phosphooxyethyl)thiazole (R04448, EC 2.7.1.50). Catalysed by hydroxyethylthiazole kinase: thiM (RBB84_22690).
2) New starting compound: 4-Amino-5-hydroxymethyl-2-methylpyrimidine => 4-Amino-2-methyl-5-(phosphooxymethyl)pyrimidine. ATP + 4-Amino-5-hydroxymethyl-2-methylpyrimidine <=> ADP + 4-Amino-2-methyl-5-(phosphooxymethyl)pyrimidine (R03471, EC 2.7.1.49). Catalysed by hydroxymethylpyrimidine/phosphomethylpyrimidine kinase: thiD (RBB84_14825).
3) 4-Amino-2-methyl-5-(phosphooxymethyl)pyrimidine => 4-Amino-5-hydroxymethyl-2-methylpyrimidine diphosphate. ATP + 4-Amino-2-methyl-5-(phosphooxymethyl)pyrimidine <=> ADP + 4-Amino-5-hydroxymethyl-2-methylpyrimidine diphosphate (R04509, EC 2.7.4.7). Catalysed by hydroxymethylpyrimidine/phosphomethylpyrimidine kinase: thiD.
4) 4-Amino-5-hydroxymethyl-2-methylpyrimidine diphosphate + 4-Methyl-5-(2-phosphooxyethyl)thiazole => Thiamin monophosphate. 4-Amino-5-hydroxymethyl-2-methylpyrimidine diphosphate + 4-Methyl-5-(2-phosphooxyethyl)thiazole <=> Diphosphate + Thiamin monophosphate (R03223, EC 2.5.1.3). Catalysed by thiamine-phosphate pyrophosphorylase: thiE (RBB84_14865).

[Reaction sequence 2 (genes listed for only part of it)]
1) Sulfur-carrier protein => Adenylyl-[sulfur-carrier protein]. Reaction R07459. No gene is listed for this step.
2) Adenylyl-[sulfur-carrier protein] => Thiocarboxy-[sulfur-carrier protein]. Reaction R07461. No gene is listed for this step.
3) New starting compound: Glycine => Iminoglycine. Glycine + Oxygen <=> Iminoglycine + Hydrogen peroxide (R07463, EC 1.4.3.19). Catalysed by glycine oxidase: thiO (RBB84_14860).
4) 1-Deoxy-D-xylulose 5-phosphate + Iminoglycine + Thiocarboxy-[sulfur-carrier protein] => 2-[(2R,5Z)-2-Carboxy-4-methylthiazol-5(2H)-ylidene]ethyl phosphate. 1-Deoxy-D-xylulose 5-phosphate + Iminoglycine + Thiocarboxy-[sulfur-carrier protein] <=> 2-[(2R,5Z)-2-Carboxy-4-methylthiazol-5(2H)-ylidene]ethyl phosphate + Sulfur-carrier protein + 2 H2O (R10247, EC 2.8.1.10). Catalysed by thiazole synthase: RBB84_14850.
5) 2-[(2R,5Z)-2-Carboxy-4-methylthiazol-5(2H)-ylidene]ethyl phosphate => 2-(2-Carboxy-4-methylthiazol-5-yl)ethyl phosphate. Reaction R09977. No gene is listed for this step.
6) New starting compound: Aminoimidazole ribotide => 4-Amino-2-methyl-5-(phosphooxymethyl)pyrimidine. Aminoimidazole ribotide + S-Adenosyl-L-methionine <=> 4-Amino-2-methyl-5-(phosphooxymethyl)pyrimidine + 5'-Deoxyadenosine + L-Methionine + Formate + CO (R03472, EC 4.1.99.17). Catalysed by phosphomethylpyrimidine synthase: thiC (RBB84_17735).
7) 4-Amino-2-methyl-5-(phosphooxymethyl)pyrimidine => 4-Amino-5-hydroxymethyl-2-methylpyrimidine diphosphate. Reaction R04509 (thiD), as in step 3 of reaction sequence 1.
8) 4-Amino-5-hydroxymethyl-2-methylpyrimidine diphosphate + 2-(2-Carboxy-4-methylthiazol-5-yl)ethyl phosphate => Thiamin monophosphate. 4-Amino-5-hydroxymethyl-2-methylpyrimidine diphosphate + 2-(2-Carboxy-4-methylthiazol-5-yl)ethyl phosphate <=> Thiamin monophosphate + Diphosphate + CO2 (R10712, EC 2.5.1.3). Catalysed by thiamine-phosphate pyrophosphorylase: thiE.
9) Thiamin monophosphate => Thiamin diphosphate. ATP + Thiamin monophosphate <=> ADP + Thiamin diphosphate (R00617, EC 2.7.4.16). Catalysed by thiamine-monophosphate kinase: RBB84_05065.

[Further reactions]
  Thiamin monophosphate => Thiamine. Thiamin monophosphate + H2O <=> Thiamine + Orthophosphate (R02135, EC 3.1.3.100). Catalysed by ribosome biogenesis GTPase / thiamine phosphate phosphatase: rsgA (RBB84_07385), rsgA (RBB84_11450).
  Thiamin diphosphate => Thiamin monophosphate. Thiamin diphosphate + H2O <=> Thiamin monophosphate + Orthophosphate (R00615, EC 3.6.1.-). Catalysed by ribosome biogenesis GTPase / thiamine phosphate phosphatase: rsgA.
  Thiamin diphosphate => Thiamin triphosphate. Thiamin diphosphate + ADP <=> Thiamin triphosphate + AMP (R11319, EC 2.7.4.3). Catalysed by adenylate kinase: RBB84_13210.
  D-Glyceraldehyde 3-phosphate + Pyruvate => 1-Deoxy-D-xylulose 5-phosphate. Pyruvate + D-Glyceraldehyde 3-phosphate <=> 1-Deoxy-D-xylulose 5-phosphate + CO2 (R05636, EC 2.2.1.7). Catalysed by 1-deoxy-D-xylulose-5-phosphate synthase: dxs (RBB84_06050).
  [Enzyme]-cysteine + L-Cysteine => [Enzyme]-S-sulfanylcysteine. [Enzyme]-cysteine + L-Cysteine <=> [Enzyme]-S-sulfanylcysteine + L-Alanine (R07460, EC 2.8.1.7). Catalysed by cysteine desulfurase: RBB84_01265, RBB84_10765.

Name of this pathway: Thiamine metabolism - Rhodococcus sp. D-6
KEGG pathway rhox00730
Class: Metabolism > Metabolism of cofactors and vitamins

[Modules complete in this genome]
  Thiamine salvage pathway, HMP/HET => TMP (M00899)
